ClAceto2 (MartinsMednis/ModeRator): Glycerolipid metabolism
Organism: Clostridium acetobutylicum ATCC 824
9 reactions and 6 genes.

- ADP + 0.74 H+ + sn-Glycerol 3-phosphate → ATP + Glycerol in the cytoplasm. ATP:glycerol 3-phosphotransferase (EC 2.7.1.30), encoded by CAC1321.
- NADP+ + Glycerol ⇌ NADPH + H+ + D-Glyceraldehyde in the cytoplasm. Glycerol:NADP+ oxidoreductase (EC 1.1.1.1, 1.1.1.2, 1.1.1.21, 1.1.1.72), encoded by CAC3375|CAP0035|CAP0162.
- ADP + 0.76 H+ + 3-Phospho-D-glycerate → ATP + D-Glycerate in the cytoplasm. ATP:(R)-glycerate 3-phosphotransferase (EC 2.7.1.31), encoded by CAC2834.
- CoA + Hexadecanoic acid ⇌ H2O + Acyl-CoA in the cytoplasm. 3'-phosphoadenylyl-sulfate:glycolithocholate sulfotransferase, encoded by Unassigned.
- CoA + 1,2-didodecanoyl-sn-glycerol 3-phosphate ⇌ Acyl-CoA + 1-Acyl-sn-glycerol 3-phosphate|1-Acyl-sn-glycerol 3-phosphate|2-Lysophosphatidate|Lysophosphatidate|Lysophosphatidic acid in the cytoplasm. acyl-CoA:1-acyl-sn-glycerol-3-phosphate 2-O-acyltransferase (EC 2.3.1.51), encoded by CAC0965.
- ATP + 1,2-Diacyl-sn-glycerol ⇌ ADP + 1,2-didodecanoyl-sn-glycerol 3-phosphate in the cytoplasm. ATP:1,2-diacylglycerol 3-phosphotransferase (EC 2.7.1.107), encoded by CAC1294.
- UDP-glucose + 1,2-Diacyl-sn-glycerol ⇌ UDP + 3-D-Glucosyl-1,2-diacylglycerol in the cytoplasm. UDPglucose:1,2-diacylglycerol 3-D-glucosyltransferase (EC 2.4.1.157), encoded by Unassigned.
- UDP-glucose + 3-D-Glucosyl-1,2-diacylglycerol ⇌ UDP + Diglucosyl-diacylglycerol in the cytoplasm. NaN (EC 2.4.1.-), encoded by Unassigned.
- Phosphatidylglycerol (didodecanoyl, n-C12:0) + Diglucosyl-diacylglycerol ⇌ 1,2-Diacyl-sn-glycerol + Glycerophosphoglycoglycerolipid in the cytoplasm. Phosphatidylglycerol:membrane-derived-oligosaccharide-D-glucose (EC 2.7.8.20), encoded by Unassigned.